One subsystem of 378_genome (pavan-kumar-s/community_modelling), a genome-scale metabolic model of an organism or community that the file does not name: 3 reactions and 2 genes.

reaction | equation | compartment | EC | gene rule | PMID
1-Deoxy-D-xylulose-5-phosphate pyruvate-lyase (carboxylating) | Pyruvate + H+ + Glyceraldehyde3-phosphate => CO2 + 1-deoxy-D-xylulose5-phosphate | cytosol | 2.2.1.7, 4.1.3.37 | NODE_2_319364_317469 | -
RXN-9787 | L-Cysteine + a [ThiI sulfur-carrier protein]-L-cysteine => L-Alanine + a ThiI persulfide | cytosol | 2.8.1.7 | NODE_3_516400_515198 | -
RXN-9788 | 2 Reducedferredoxin + a ThiI persulfide + Adenylated-ThiS-Proteins => AMP + 2 Oxidizedferredoxin + a [ThiI sulfur-carrier protein]-L-cysteine + C-terminal Gly-NH-CH(2)-C(O)SH residue | cytosol | 2.8.1.7 | NODE_3_516400_515198 | -

Subsystem: thiazole component of thiamine diphosphate biosynthesis I